Tyrosine metabolism in an unnamed organism
Subsystem of iJB785 (BioModels BIOMD0000001083), a genome-scale metabolic model of an unnamed organism. It holds 1 reaction and 1 gene.
The model assigns no subsystems; reactions are grouped by the KEGG pathway of their KEGG reaction, so a group may be only a fragment of its pathway.

1. Tyrosine transaminase (TYRTA), EC 2.6.1.57, 2.6.1.5, 2.6.1.9, 2.6.1.1
   2-Oxoglutarate + L-Tyrosine <=> 3-(4-Hydroxyphenyl)pyruvate + L-Glutamate  (cytosol)
   Genes: SYNPCC7942_RS12930